Phenylalanine, tyrosine and tryptophan biosynthesis in Brucella abortus (strain S19)
Subsystem of Path2Models BMID000000140837, a genome-scale metabolic model of Brucella abortus (strain S19). It holds 34 reactions and 42 genes.
The model assigns no subsystems; reactions are grouped by the KEGG pathway of their KEGG reaction, so a group may be only a fragment of its pathway. Arrows are two-way because the pipeline did not curate directions.

reaction | equation | compartment | EC | gene rule | PMID
L-tyrosine:2-oxoglutarate aminotransferase | 2-oxoglutarate + L-tyrosine zwitterion ⇌ 3-(4-hydroxyphenyl)pyruvate + L-glutamate | intracellular | 2.6.1.1, 2.6.1.5, 2.6.1.57, 2.6.1.9 | BAbS19_I14120 or BAbS19_I06160 or BAbS19_I18660 | -
Prephenate:NAD+ oxidoreductase(decarboxylating) | prephenate + NAD(+) ⇌ NADH(2-) + CO(2) + 3-(4-hydroxyphenyl)pyruvate | intracellular | 1.3.1.12, 1.3.1.43, 1.3.1.52 | BAbS19_I18670 | -
Prephenate:NADP+ oxidoreductase(decarboxylating) | CO(2) + 3-(4-hydroxyphenyl)pyruvate + NADPH ⇌ NADP(+) + prephenate | intracellular | 1.3.1.13, 1.3.1.43 | BAbS19_I18670 | -
Shikimate:NADP+ 3-oxidoreductase | H(+) + NADPH + 3-Dehydroshikimate ⇌ NADP(+) + shikimate | intracellular | 1.1.1.25, 1.1.1.282 | BAbS19_I19380 or BAbS19_II00320 or BAbS19_II07640 or MetaCyc_GHI6_2089_MONOMER or MetaCyc_GHI6_2810_MONOMER or MetaCyc_GHI6_1947_MONOMER | -
L-arogenate:NADP+ oxidoreductase | CO(2) + NADPH + L-tyrosine zwitterion ⇌ NADP(+) + L-arogenate(1-) | intracellular | 1.3.1.43, 1.3.1.78, 1.3.1.79 | BAbS19_I18670 | -
L-arogenate hydro-lyase (decarboxylating; L-phenylalanine-forming) | H(+) + L-arogenate(1-) ⇌ CO(2) + H2O + L-phenylalanine | intracellular | 4.2.1.51, 4.2.1.91 | BAbS19_I00330 | -
1-(2-Carboxyphenylamino)-1-deoxy-D-ribulose-5-phosphate carboxy-lyase(cyclizing) | H(+) + 1-(2-carboxylatophenylamino)-1-deoxy-D-ribulose 5-phosphate(3-) ⇌ CO(2) + H2O + (1S,2R)-1-C-(indol-3-yl)glycerol 3-phosphate(2-) | intracellular | 4.1.1.48 | BAbS19_I10810 or MetaCyc_GHI6_1074_MONOMER | -
L-serine hydro-lyase [adding 1-C-(indol-3-yl)glycerol 3-phosphate; L-tryptophan and glyceraldehyde-3-phosphate-forming] | H2O + D-glyceraldehyde 3-phosphate + L-tryptophan zwitterion ⇌ L-serine + (1S,2R)-1-C-(indol-3-yl)glycerol 3-phosphate(2-) | intracellular | 4.2.1.20 | BAbS19_I19730 or BAbS19_I19750 or MetaCyc_GHI6_1984_MONOMER | -
(1S,2R)-1-C-(indol-3-yl)glycerol 3-phosphate D-glyceraldehyde-3-phosphate-lyase | indole + D-glyceraldehyde 3-phosphate ⇌ (1S,2R)-1-C-(indol-3-yl)glycerol 3-phosphate(2-) | intracellular | 4.1.2.8, 4.2.1.20 | BAbS19_I19730 or MetaCyc_GHI6_1982_MONOMER or MetaCyc_GHI6_1984_MONOMER | -
L-serine hydro-lyase (adding indole; L-tryptophan-forming) | H2O + L-tryptophan zwitterion ⇌ indole + L-serine | intracellular | 4.2.1.122, 4.2.1.20 | BAbS19_I19750 or BAbS19_I19730 or MetaCyc_GHI6_1984_MONOMER | -
prephenate hydro-lyase (decarboxylating; phenylpyruvate-forming) | H(+) + prephenate ⇌ CO(2) + H2O + keto-phenylpyruvate | intracellular | 1.3.1.12, 4.2.1.51, 4.2.1.91 | BAbS19_I00330 or MetaCyc_GHI6_35_MONOMER | -
L-arogenate:NAD+ oxidoreductase | NADH(2-) + CO(2) + L-tyrosine zwitterion ⇌ L-arogenate(1-) + NAD(+) | intracellular | 1.3.1.43, 1.3.1.79 | BAbS19_I18670 or MetaCyc_GHI6_1874_MONOMER | -
L-arogenate:2-oxoglutarate aminotransferase | 2-oxoglutarate + L-arogenate(1-) ⇌ prephenate + L-glutamate | intracellular | 2.6.1.79 | MetaCyc_GHI6_1406_MONOMER | -
L-Phenylalanine:2-oxoglutarate aminotransferase | 2-oxoglutarate + L-phenylalanine ⇌ keto-phenylpyruvate + L-glutamate | intracellular | 2.6.1.1, 2.6.1.24, 2.6.1.42, 2.6.1.5, 2.6.1.57, 2.6.1.58, 2.6.1.60, 2.6.1.7, 2.6.1.9 | BAbS19_I06160 or BAbS19_I18660 or BAbS19_I14120 or MetaCyc_GHI6_1406_MONOMER | -
Chorismate pyruvate-lyase (amino-accepting) | H(+) + anthranilate + pyruvate + L-glutamate ⇌ chorismate(2-) + L-glutamine zwitterion | intracellular | 4.1.3.27 | BAbS19_I14830 or MetaCyc_GHI6_1477_MONOMER | -
5-O-(1-Carboxyvinyl)-3-phosphoshikimate phosphate-lyase (chorismate-forming) | chorismate(2-) + phosphate ⇌ 5-O-(1-carboxylatovinyl)-3-phosphonatoshikimate | intracellular | 4.2.3.5 | BAbS19_I04190 or MetaCyc_GHI6_413_MONOMER | -
Phosphoenolpyruvate:3-phosphoshikimate 5-O-(1-carboxyvinyl)-transferase | 3-phosphoshikimate + phosphoenolpyruvate ⇌ 5-O-(1-carboxylatovinyl)-3-phosphonatoshikimate + phosphate | intracellular | 2.5.1.19 | BAbS19_I00220 or MetaCyc_GHI6_23_MONOMER | -
chorismate pyruvate-lyase (amino-accepting; anthranilate-forming) | H(+) + anthranilate + H2O + pyruvate ⇌ NH4(+) + chorismate(2-) | intracellular | 4.1.3.27 | BAbS19_I14830 | -
Chorismate pyruvatemutase | chorismate(2-) ⇌ prephenate | intracellular | 5.4.99.5 | BAbS19_I17140 or MetaCyc_GHI6_1713_MONOMER | -
L-phenylalanine:NAD+ oxidoreductase (deaminating) | H2O + NAD(+) + L-phenylalanine ⇌ H(+) + NADH(2-) + NH4(+) + keto-phenylpyruvate | intracellular | 1.4.1.20, 1.4.1.9 | BAbS19_I06160 or BAbS19_I14120 or BAbS19_I18660 | -
shikimate:NAD+ 3-oxidoreductase | H(+) + NADH(2-) + 3-Dehydroshikimate ⇌ shikimate + NAD(+) | intracellular | 1.1.1.-, 1.1.1.25, 1.1.1.282 | BAbS19_I19380 or BAbS19_II00320 or BAbS19_II07640 | -
L-quinate:NAD+ 3-oxidoreductase | H(+) + NADH(2-) + (-)-3-dehydroquinate ⇌ (-)-quinate + NAD(+) | intracellular | 1.1.1.24, 1.1.1.282 | MetaCyc_GHI6_2089_MONOMER or MetaCyc_GHI6_2810_MONOMER | -
ATP:shikimate 3-phosphotransferase | H(+) + 3-phosphoshikimate + ADP ⇌ ATP + shikimate | intracellular | 2.7.1.71 | BAbS19_I19010 or MetaCyc_GHI6_2316_MONOMER or MetaCyc_GHI6_1909_MONOMER | -
Shikimate:pyrroloquinoline-quinone 3-oxidoreductase | 3-Dehydroshikimate + pyrroloquinoline quinol(3-) ⇌ pyrroloquinoline quinone + shikimate | intracellular | 1.1.5.8, 1.1.99.25 | BAbS19_I19380 or BAbS19_II00320 or BAbS19_II07640 | -
L-Phenylalanine:oxygen oxidoreductase (deaminating) | H2O + dioxygen + L-phenylalanine ⇌ NH4(+) + keto-phenylpyruvate + hydrogen peroxide | intracellular | 1.4.3.2 | BAbS19_I06160 or BAbS19_I14120 or BAbS19_I18660 | -
L-Tyrosine:oxygen oxidoreductase (deaminating) | H(+) + H2O + dioxygen + L-tyrosine zwitterion ⇌ H(+) + NH4(+) + 3-(4-hydroxyphenyl)pyruvate + hydrogen peroxide | intracellular | 1.4.3.2 | BAbS19_I06160 or BAbS19_I14120 or BAbS19_I18660 | -
L-tyrosine:pyruvate aminotransferase | pyruvate + L-tyrosine zwitterion ⇌ 3-(4-hydroxyphenyl)pyruvate + L-alanine zwitterion | intracellular | 2.6.1.58 | BAbS19_I06160 or BAbS19_I14120 or BAbS19_I18660 | -
L-phenylalanine:pyruvate aminotransferase | pyruvate + L-phenylalanine ⇌ keto-phenylpyruvate + L-alanine zwitterion | intracellular | 2.6.1.58 | BAbS19_I06160 or BAbS19_I14120 or BAbS19_I18660 | -
Phosphoenolpyruvate:D-erythrose-4-phosphate C-(1-carboxyvinyl)transferase (phosphate hydrolysing, 2-carboxy-2-oxoethyl-forming) | H2O + D-erythrose 4-phosphate(2-) + phosphoenolpyruvate ⇌ 7-phospho-2-dehydro-3-deoxy-D-arabino-heptonate + phosphate | intracellular | 2.5.1.54, 4.1.2.15 | BAbS19_I09570 or MetaCyc_GHI6_951_MONOMER | -
2-Dehydro-3-deoxy-D-arabino-heptonate 7-phosphate phosphate-lyase (cyclyzing) | (-)-3-dehydroquinate + phosphate ⇌ 7-phospho-2-dehydro-3-deoxy-D-arabino-heptonate | intracellular | 4.2.3.4, 4.6.1.3 | BAbS19_I19000 or MetaCyc_GHI6_1908_MONOMER | -
N-(5-Phospho-D-ribosyl)anthranilate:pyrophosphate phosphoribosyl-transferase | anthranilate + 5-phosphoribosyl diphosphate ⇌ diphosphate(3-) + N-(5-phosphonato-beta-D-ribosyl)anthranilate | intracellular | 2.4.2.18 | BAbS19_I10800 or MetaCyc_GHI6_1073_MONOMER | -
N-(5-Phospho-beta-D-ribosyl)anthranilate ketol-isomerase | N-(5-phosphonato-beta-D-ribosyl)anthranilate ⇌ 1-(2-carboxylatophenylamino)-1-deoxy-D-ribulose 5-phosphate(3-) | intracellular | 5.3.1.24 | BAbS19_I19760 or MetaCyc_GHI6_1985_MONOMER | -
3-Dehydroquinate hydro-lyase | H2O + 3-Dehydroshikimate ⇌ (-)-3-dehydroquinate | intracellular | 4.2.1.10 | BAbS19_I08660 or MetaCyc_GHI6_859_MONOMER | -
2-oxopropanal:D-fructose 1,6-bisphosphate glycerone-phosphotransferase | methylglyoxal + D-fructofuranose 1,6-bisphosphate(4-) ⇌ 1-deoxy-D-threo-hexo-2,5-diulose 6-phosphate + D-glyceraldehyde 3-phosphate | intracellular | 2.2.1.11 | MetaCyc_GHI6_2392_MONOMER | -